Pathway: Glycerolipid metabolism - Listeria monocytogenes FSL R2-561
KEGG pathway lmg00561
Organism: Listeria monocytogenes FSL R2-561 (Prokaryotes > Bacteria > Bacilli > Listeria)
Derived from the reference map by orthology, which does not show that the pathway is active here.
Class: Metabolism > Lipid metabolism

Reactions
  1-Acyl-sn-glycerol 3-phosphate => Phosphatidate. Phosphatidate + CoA <=> 1-Acyl-sn-glycerol 3-phosphate + Acyl-CoA (R02241, EC 2.3.1.51). Catalysed by 1-acyl-sn-glycerol-3-phosphate acyltransferase: LMKG_00553.
  Glycerol => sn-Glycerol 3-phosphate. ATP + Glycerol <=> ADP + sn-Glycerol 3-phosphate (R00847, EC 2.7.1.30). Catalysed by glycerol kinase: LMKG_01890, LMKG_00673.
  Acyl phosphate + sn-Glycerol 3-phosphate => 1-Acyl-sn-glycerol 3-phosphate. Acyl phosphate + sn-Glycerol 3-phosphate <=> 1-Acyl-sn-glycerol 3-phosphate + Orthophosphate (R12241, EC 2.3.1.275). Catalysed by acyl phosphate:glycerol-3-phosphate acyltransferase: LMKG_00937.
  1,2-Diacyl-sn-glycerol => Phosphatidate. ATP + 1,2-Diacyl-sn-glycerol <=> ADP + Phosphatidate (R02240, EC 2.7.1.107). Catalysed by diacylglycerol kinase (ATP): LMKG_02600.
  Diglucosyldiacylglycerol => Glycerophosphoglycoglycerolipid. Phosphatidylglycerol + Diglucosyldiacylglycerol <=> 1,2-Diacyl-sn-glycerol + Glycerophosphoglycoglycerolipid (R05081, EC 2.7.8.20). Catalysed by lipoteichoic acid synthase: LMKG_02365.
  1,2-Diacyl-sn-glycerol => 1,2-Diacyl-3-alpha-D-glucosyl-sn-glycerol. UDP-glucose + 1,2-Diacyl-sn-glycerol <=> UDP + 1,2-Diacyl-3-alpha-D-glucosyl-sn-glycerol (R10850, EC 2.4.1.337). Catalysed by 1,2-diacylglycerol 3-alpha-glucosyltransferase: LMKG_02474.
  alpha-Kojibiosyldiacylglycerol => Glycerophosphoglycoglycerolipid. Phosphatidylglycerol + alpha-Kojibiosyldiacylglycerol <=> 1,2-Diacyl-sn-glycerol + Glycerophosphoglycoglycerolipid (R10849, EC 2.7.8.20). Catalysed by lipoteichoic acid synthase: LMKG_02365.
  Glycerol <=> Glycerone. Glycerol + NAD+ <=> Glycerone + NADH + H+ (R01034, EC 1.1.1.6). Catalysed by glycerol dehydrogenase: LMKG_01570.
  Glycerone => Glycerone phosphate. Phosphoenolpyruvate + Glycerone <=> Pyruvate + Glycerone phosphate (R01012, EC 2.7.1.121). Catalysed by phosphoenolpyruvate---glycerone phosphotransferase subunit DhaK: LMKG_01566, LMKG_02144; phosphoenolpyruvate---glycerone phosphotransferase subunit DhaL: LMKG_02143, LMKG_01567; phosphoenolpyruvate---glycerone phosphotransferase subunit DhaM: LMKG_01563, LMKG_02142.
  D-Glycerate => 2-Phospho-D-glycerate. D-Glycerate + ATP <=> 2-Phospho-D-glycerate + ADP (R08572, EC 2.7.1.165). Catalysed by glycerate 2-kinase: LMKG_02102, LMKG_01998.
  Acyl-[acyl-carrier protein] => Acyl phosphate. Acyl-[acyl-carrier protein] + Orthophosphate <=> Acyl phosphate + Acyl-carrier protein (R12240, EC 2.3.1.274). Catalysed by phosphate acyltransferase: LMKG_00529.
